Aminosugar metabolism in Vibrio parahaemolyticus SNUVpS 1
Subsystem of AGORA2 Vibrio parahaemolyticus SNUVpS 1, a genome-scale metabolic model of Vibrio parahaemolyticus SNUVpS 1, version 2.01. It holds 19 reactions and 33 genes.

- N,N-diacetylchitobiose + H2O <-> 2 N-acetyl-D-glucosamine in the cytosol. Hexosaminidase (EC 3.2.1.52), encoded by WP_017447698.1 or C748_RS0115725.
- N-acetyl-D-glucosamine <-> N-acetyl-D-mannosamine in the cytosol. N-Acetylglucosamine 2-Epimerase (EC 5.1.3.8), encoded by WP_017447621.1.
- N-acetyl-D-mannosamine + H2O + Phosphoenolpyruvate -> N-acetylneuraminate + phosphate in the cytosol. N-acetylneuraminate synthase (EC 2.5.1.56, 4.1.3.19), encoded by WP_017449100.1 or C748_RS0118935.
- N-acetylneuraminate + CTP -> CMP-N-acetyl-beta-neuraminate(2-) + Diphosphate in the cytosol. CMP Sialic Acid Synthase (EC 2.7.7.43), encoded by C748_RS0118950.
- Acetyl-CoA + N-acetylneuraminate <-> N-Acetyl-4-O-acetylneuraminate + CoA in the cytosol. Acetyl-CoA:N-acetylneuraminate 4-O-acetyltransferase, encoded by WP_017447850.1 or WP_017449647.1 or WP_017448983.1.
- H2O + UDP-N-acetyl-alpha-D-glucosamine(2-) <-> N-acetyl-D-mannosamine + H+ + UDP in the cytosol. UDP-N-acetyl-D-glucosamine 2-epimerase (Hydrolysis) (EC 3.2.1.183, 5.1.3.14, 5.1.3.7), encoded by C748_RS0119035 or WP_017449099.1 or WP_025983416.1 or C748_RS0118930.
- N-acetyl-D-glucosamine + ATP -> N-acetyl-D-glucosamine 6-phosphate(2-) + ADP + H+ in the cytosol. N-Acetylglucosamine Kinase (EC 2.7.1.59), no gene assigned.
- N-acetyl-D-glucosamine 6-phosphate(2-) <-> N-Acetyl-D-glucosamine 1-phosphate in the cytosol. Phosphoacetylglucosamine Mutase (EC 5.4.2.3), encoded by C748_RS0105910 or WP_017447718.1.
- N-acetyl-D-glucosamine + ATP <-> N-Acetyl-D-glucosamine 1-phosphate + ADP + H+ in the cytosol. ATP:N-acetyl-D-glucosamine 1-phosphotransferase, encoded by C748_RS0118860 or WP_017449085.1.
- N-Acetyl-D-glucosamine 1-phosphate + H+ + UTP -> Diphosphate + UDP-N-acetyl-alpha-D-glucosamine(2-) in the cytosol. UDP-N-Acetylglucosamine Diphosphorylase (EC 2.7.7.23), encoded by 1234128.4.4142_5_4.peg.
- UDP-N-acetyl-alpha-D-glucosamine(2-) <-> UDP-N-acetyl-D-mannosamine in the cytosol. UDP-N-acetylglucosamine 2-epimerase (EC 5.1.3.14), encoded by C748_RS0118930 or WP_017449099.1 or C748_RS0119035 or WP_025983416.1.
- UDP-N-acetyl-alpha-D-glucosamine(2-) <-> UDP-N-acetyl-D-galactosamine(2-) in the cytosol. UDP-N-Acetylglucosamine 4-Epimerase (EC 5.1.3.7), encoded by C748_RS0104410 or WP_017447556.1 or C748_RS0106070 or WP_025983318.1.
- (R)-3-Hydroxytetradecanoyl-[acyl-carrier protein] + UDP-N-acetyl-alpha-D-glucosamine(2-) <-> acyl carrier protein + UDP-3-O-(3-hydroxytetradecanoyl)-N-acetylglucosamine in the cytosol. UDP-N-acetylglucosamine acyltransferase (EC 2.3.1.129), encoded by C748_RS0106535 or WP_005456706.1.
- Phosphoenolpyruvate + UDP-N-acetyl-alpha-D-glucosamine(2-) <-> phosphate + UDP-N-acetyl-3-O-(1-carboxyvinyl)-D-glucosamine in the cytosol. UDP-N-acetylglucosamine 1-carboxyvinyltransferase (EC 2.5.1.7), encoded by WP_005455110.1 or C748_RS0123155.
- N-acetyl-D-glucosamine 6-phosphate(2-) + H2O -> Acetate + D-Glucosamine 6-phosphate in the cytosol. N-Acetylglucosamine-6-Phosphate Deacetylase (EC 3.5.1.25), encoded by WP_005478503.1 or C748_RS0115400.
- D-Glucosamine 6-phosphate + H2O -> D-Fructose 6-phosphate + Ammonium in the cytosol. Glucosamine-6-Phosphate Deaminase (EC 3.5.99.6), encoded by WP_005464933.1 or C748_RS0100530.
- D-Fructose 6-phosphate + L-glutamine -> D-Glucosamine 6-phosphate + L-glutamate in the cytosol. Glutamine-Fructose-6-Phosphate Transaminase (EC 2.6.1.16), encoded by 1234128.4.3651.peg.
- CDPglucose -> CDP-4-dehydro-6-deoxy-D-glucose + H2O in the cytosol. CDPglucose 4,6-hydro-lyase (EC 4.2.1.45), encoded by WP_017448639.1 or C748_RS0114435.
- UDP-glucosamine <-> UDP-galactosamine in the cytosol. UDPglucosamine 4-epimerase, encoded by C748_RS0106070 or WP_025983318.1 or WP_017447556.1 or C748_RS0104410.